One subsystem of AGORA2 Escherichia coli BCE002 MS12, a genome-scale metabolic model of Escherichia coli BCE002 MS12, version 2.01: 1155 reactions (part 1 of 5).

1. 1,5-Diaminopentane diffusion extracellular to periplasm
   1,5-Diaminopentane [extracellular space] ⇌ 1,5-Diaminopentane [periplasm]

2. Lysine/Cadaverine antiporter, periplasmatic
   1,5-Diaminopentane [cytosol] + H+ [periplasm] + L-lysine [periplasm] ⇌ 1,5-Diaminopentane [periplasm] + H+ [cytosol] + L-lysine [cytosol]

3. L-lysine reversible transport via proton symport, periplasmatic
   H+ [periplasm] + L-lysine [periplasm] ⇌ H+ [cytosol] + L-lysine [cytosol]

4. L-lysine transport out via proton antiport (cytoplasm to extracellular), periplasmatic
   H+ [periplasm] + L-lysine [cytosol] → H+ [cytosol] + L-lysine [periplasm]

5. L-lysine diffusion extracellular to periplasm
   L-lysine [extracellular space] ⇌ L-lysine [periplasm]

6. 1,5-Diaminopentane (cadaverine) export, periplasmatic
   1,5-Diaminopentane [cytosol] → 1,5-Diaminopentane [periplasm]

7. 1-hydroxy S-ibuprofen-glucuronide diffusion extracellular to periplasm
   1-hydroxy S-ibuprofen-glucuronide [extracellular space] ⇌ 1-hydroxy S-ibuprofen-glucuronide [periplasm]

8. Glucuronate transport in via proton symport (in),1-hydroxy S-ibuprofen-glucuronide, periplasmatic
   1-hydroxy S-ibuprofen-glucuronide [periplasm] + H+ [periplasm] → 1-hydroxy S-ibuprofen-glucuronide [cytosol] + H+ [cytosol]

9. beta-glucuronidase reaction product export,1-hydroxy S-ibuprofen, periplasmatic
   1-hydroxy S-ibuprofen [cytosol] → 1-hydroxy S-ibuprofen [periplasm]

10. 1-hydroxy S-ibuprofen diffusion extracellular to periplasm
   1-hydroxy S-ibuprofen [extracellular space] ⇌ 1-hydroxy S-ibuprofen [periplasm]

11. 1-OH-midazolam-glucuronide diffusion extracellular to periplasm
   1-OH-midazolam-glucuronide [extracellular space] ⇌ 1-OH-midazolam-glucuronide [periplasm]

12. Glucuronate transport in via proton symport 1-OH-midazolam-glucuronide, periplasmatic
   1-OH-midazolam-glucuronide [periplasm] + H+ [periplasm] → 1-OH-midazolam-glucuronide [cytosol] + H+ [cytosol]

13. beta-glucuronidase reaction product export 1-OH-midazolam, periplasmatic
   1-OH-midazolam [cytosol] → 1-OH-midazolam [periplasm]

14. 1-OH-midazolam diffusion extracellular to periplasm
   1-OH-midazolam [extracellular space] ⇌ 1-OH-midazolam [periplasm]

15. 2-Dehydro-3-deoxy-D-gluconate diffusion extracellular to periplasm
   2-Dehydro-3-deoxy-D-gluconate [extracellular space] ⇌ 2-Dehydro-3-deoxy-D-gluconate [periplasm]

16. 2-dehydro-3-deoxy-D-gluconate transport via proton symport, reversible, periplasmatic
   2-Dehydro-3-deoxy-D-gluconate [periplasm] + H+ [periplasm] ⇌ 2-Dehydro-3-deoxy-D-gluconate [cytosol] + H+ [cytosol]

17. 2-Demethylmenaquinone 8 diffusion extracellular to periplasm
   2-Demethylmenaquinone 8 [extracellular space] ⇌ 2-Demethylmenaquinone 8 [periplasm]

18. 2-Demethylmenaquinone 8 uptake via ABC transporter, periplasmatic
   2-Demethylmenaquinone 8 [periplasm] + ATP [cytosol] + H2O [cytosol] → 2-Demethylmenaquinone 8 [cytosol] + ADP [cytosol] + H+ [cytosol] + phosphate [cytosol]

19. 2-hydroxy-atorvastatin-acyl-glucuronide diffusion extracellular to periplasm
   2-hydroxy-atorvastatin-acyl-glucuronide [extracellular space] ⇌ 2-hydroxy-atorvastatin-acyl-glucuronide [periplasm]

20. Glucuronate transport in via proton symport 2-hydroxy-atorvastatin-acyl-glucuronide, periplasmatic
   2-hydroxy-atorvastatin-acyl-glucuronide [periplasm] + H+ [periplasm] → 2-hydroxy-atorvastatin-acyl-glucuronide [cytosol] + H+ [cytosol]

21. beta-glucuronidase reaction product export 2-hydroxy-atorvastatin-acid / ortho-hydroxy-atorvastatin acid, periplasmatic
   2-hydroxy-atorvastatin-acid / ortho-hydroxy-atorvastatin acid [cytosol] → 2-hydroxy-atorvastatin-acid / ortho-hydroxy-atorvastatin acid [periplasm]

22. 2-hydroxy-atorvastatin-acid / ortho-hydroxy-atorvastatin acid diffusion extracellular to periplasm
   2-hydroxy-atorvastatin-acid / ortho-hydroxy-atorvastatin acid [extracellular space] ⇌ 2-hydroxy-atorvastatin-acid / ortho-hydroxy-atorvastatin acid [periplasm]

23. 2-hydroxy-atorvastatin-lactone-glucuronide diffusion extracellular to periplasm
   2-hydroxy-atorvastatin-lactone-glucuronide [extracellular space] ⇌ 2-hydroxy-atorvastatin-lactone-glucuronide [periplasm]

24. Glucuronate transport in via proton symport 2-hydroxy-atorvastatin-lactone-glucuronide, periplasmatic
   2-hydroxy-atorvastatin-lactone-glucuronide [periplasm] + H+ [periplasm] → 2-hydroxy-atorvastatin-lactone-glucuronide [cytosol] + H+ [cytosol]

25. beta-glucuronidase reaction product export 2-hydroxy-atorvastatin-lactone / ortho-hydroxy-atorvastatin lactone, periplasmatic
   2-hydroxy-atorvastatin-lactone / ortho-hydroxy-atorvastatin lactone [cytosol] → 2-hydroxy-atorvastatin-lactone / ortho-hydroxy-atorvastatin lactone [periplasm]

26. 2-hydroxy-atorvastatin-lactone / ortho-hydroxy-atorvastatin lactone diffusion extracellular to periplasm
   2-hydroxy-atorvastatin-lactone / ortho-hydroxy-atorvastatin lactone [extracellular space] ⇌ 2-hydroxy-atorvastatin-lactone / ortho-hydroxy-atorvastatin lactone [periplasm]

27. 2-hydroxy S-ibuprofen-glucuronide diffusion extracellular to periplasm
   2-hydroxy S-ibuprofen-glucuronide [extracellular space] ⇌ 2-hydroxy S-ibuprofen-glucuronide [periplasm]

28. Glucuronate transport in via proton symport (in),2-hydroxy S-ibuprofen-glucuronide, periplasmatic
   2-hydroxy S-ibuprofen-glucuronide [periplasm] + H+ [periplasm] → 2-hydroxy S-ibuprofen-glucuronide [cytosol] + H+ [cytosol]

29. beta-glucuronidase reaction product export,2-hydroxy-S-ibuprofen, periplasmatic
   2-hydroxy-S-ibuprofen [cytosol] → 2-hydroxy-S-ibuprofen [periplasm]

30. 2-hydroxy-S-ibuprofen diffusion extracellular to periplasm
   2-hydroxy-S-ibuprofen [extracellular space] ⇌ 2-hydroxy-S-ibuprofen [periplasm]

31. 2-Hydroxyphenylacetate diffusion extracellular to periplasm
   2-Hydroxyphenylacetate [extracellular space] ⇌ 2-Hydroxyphenylacetate [periplasm]

32. 2-Hydroxyphenylacetate transport in via proton symport reversible, periplasmatic
   2-Hydroxyphenylacetate [periplasm] + H+ [periplasm] ⇌ 2-Hydroxyphenylacetate [cytosol] + H+ [cytosol]

33. 2-Oxobutanoate diffusion extracellular to periplasm
   2-Oxobutanoate [extracellular space] ⇌ 2-Oxobutanoate [periplasm]

34. 2-Oxobutanoate transport via proton symport, reversible, periplasmatic
   2-Oxobutanoate [periplasm] + H+ [periplasm] ⇌ 2-Oxobutanoate [cytosol] + H+ [cytosol]

35. 2-Hydroxy Carbamazepine Glucuronide diffusion extracellular to periplasm
   2-Hydroxy Carbamazepine Glucuronide [extracellular space] ⇌ 2-Hydroxy Carbamazepine Glucuronide [periplasm]

36. Glucuronate transport in via proton symport 2-Hydroxy Carbamazepine Glucuronide, periplasmatic
   2-Hydroxy Carbamazepine Glucuronide [periplasm] + H+ [periplasm] → 2-Hydroxy Carbamazepine Glucuronide [cytosol] + H+ [cytosol]

37. beta-glucuronidase reaction product export 2-Hydroxycarbamazepine, periplasmatic
   2-Hydroxycarbamazepine [cytosol] → 2-Hydroxycarbamazepine [periplasm]

38. 2-Hydroxycarbamazepine diffusion extracellular to periplasm
   2-Hydroxycarbamazepine [extracellular space] ⇌ 2-Hydroxycarbamazepine [periplasm]

39. 2-Hydroxymetronidazole Glucuronide diffusion extracellular to periplasm
   2-Hydroxymetronidazole Glucuronide [extracellular space] ⇌ 2-Hydroxymetronidazole Glucuronide [periplasm]

40. Glucuronate transport in via proton symport 2-Hydroxymetronidazole Glucuronide, periplasmatic
   2-Hydroxymetronidazole Glucuronide [periplasm] + H+ [periplasm] → 2-Hydroxymetronidazole Glucuronide [cytosol] + H+ [cytosol]

41. beta-glucuronidase reaction product export 2-Hydroxymetronidazole, periplasmatic
   2-Hydroxymetronidazole [cytosol] → 2-Hydroxymetronidazole [periplasm]

42. 2-Hydroxymetronidazole diffusion extracellular to periplasm
   2-Hydroxymetronidazole [extracellular space] ⇌ 2-Hydroxymetronidazole [periplasm]

43. (3,4-dihydroxyphenyl)acetate diffusion extracellular to periplasm
   (3,4-dihydroxyphenyl)acetate [extracellular space] ⇌ (3,4-dihydroxyphenyl)acetate [periplasm]

44. (3,4-dihydroxyphenyl)acetate transport in via proton symport reversible, periplasmatic
   (3,4-dihydroxyphenyl)acetate [periplasm] + H+ [periplasm] ⇌ (3,4-dihydroxyphenyl)acetate [cytosol] + H+ [cytosol]

45. L-dopa diffusion extracellular to periplasm
   L-dopa [extracellular space] ⇌ L-dopa [periplasm]

46. L-Dopa/Dopamine antiport, periplasmatic
   L-dopa [periplasm] + Dopamine [cytosol] ⇌ L-dopa [cytosol] + Dopamine [periplasm]

47. Dopamine diffusion extracellular to periplasm
   Dopamine [extracellular space] ⇌ Dopamine [periplasm]

48. 3-hydroxy S-ibuprofen-glucuronide diffusion extracellular to periplasm
   3-hydroxy S-ibuprofen-glucuronide [extracellular space] ⇌ 3-hydroxy S-ibuprofen-glucuronide [periplasm]

49. Glucuronate transport in via proton symport (in),3-hydroxy S-ibuprofen-glucuronide, periplasmatic
   3-hydroxy S-ibuprofen-glucuronide [periplasm] + H+ [periplasm] → 3-hydroxy S-ibuprofen-glucuronide [cytosol] + H+ [cytosol]

50. beta-glucuronidase reaction product export,3-hydroxy S-ibuprofen, periplasmatic
   3-hydroxy S-ibuprofen [cytosol] → 3-hydroxy S-ibuprofen [periplasm]

51. 3-hydroxy S-ibuprofen diffusion extracellular to periplasm
   3-hydroxy S-ibuprofen [extracellular space] ⇌ 3-hydroxy S-ibuprofen [periplasm]

52. 3-Hydroxyphenylacetate diffusion extracellular to periplasm
   3-Hydroxyphenylacetate [extracellular space] ⇌ 3-Hydroxyphenylacetate [periplasm]

53. 3-Hydroxyphenylacetate transport in via proton symport reversible, periplasmatic
   3-Hydroxyphenylacetate [periplasm] + H+ [periplasm] ⇌ 3-Hydroxyphenylacetate [cytosol] + H+ [cytosol]

54. beta-glucuronidase reaction product export 3-methoxy-acetaminophen, periplasmatic
   3-methoxy-acetaminophen [cytosol] → 3-methoxy-acetaminophen [periplasm]

55. 3-methoxy-acetaminophen diffusion extracellular to periplasm
   3-methoxy-acetaminophen [extracellular space] ⇌ 3-methoxy-acetaminophen [periplasm]

56. 3-Hydroxy Carbamazepine Glucuronide diffusion extracellular to periplasm
   3-Hydroxy Carbamazepine Glucuronide [extracellular space] ⇌ 3-Hydroxy Carbamazepine Glucuronide [periplasm]

57. Glucuronate transport in via proton symport 3-Hydroxy Carbamazepine Glucuronide, periplasmatic
   3-Hydroxy Carbamazepine Glucuronide [periplasm] + H+ [periplasm] → 3-Hydroxy Carbamazepine Glucuronide [cytosol] + H+ [cytosol]

58. beta-glucuronidase reaction product export 3-Hydroxycarbamazepine, periplasmatic
   3-Hydroxycarbamazepine [cytosol] → 3-Hydroxycarbamazepine [periplasm]

59. 3-Hydroxycarbamazepine diffusion extracellular to periplasm
   3-Hydroxycarbamazepine [extracellular space] ⇌ 3-Hydroxycarbamazepine [periplasm]

60. 3-Hydroxydesloratadine Glucuronide diffusion extracellular to periplasm
   3-Hydroxydesloratadine Glucuronide [extracellular space] ⇌ 3-Hydroxydesloratadine Glucuronide [periplasm]

61. Glucuronate transport in via proton symport 3-Hydroxydesloratadine Glucuronide, periplasmatic
   3-Hydroxydesloratadine Glucuronide [periplasm] + H+ [periplasm] → 3-Hydroxydesloratadine Glucuronide [cytosol] + H+ [cytosol]

62. beta-glucuronidase reaction product export 3-Hydroxydesloratadine, periplasmatic
   3-Hydroxydesloratadine [cytosol] → 3-Hydroxydesloratadine [periplasm]

63. 3-Hydroxydesloratadine diffusion extracellular to periplasm
   3-Hydroxydesloratadine [extracellular space] ⇌ 3-Hydroxydesloratadine [periplasm]

64. 3-Hydroxy N-Desethylamiodarone Glucuronide (3-Hydroxy_MDEA_Glc) (M15) diffusion extracellular to periplasm
   3-Hydroxy N-Desethylamiodarone Glucuronide (3-Hydroxy_MDEA_Glc) (M15) [extracellular space] ⇌ 3-Hydroxy N-Desethylamiodarone Glucuronide (3-Hydroxy_MDEA_Glc) (M15) [periplasm]

65. Glucuronate transport in via proton symport 3-Hydroxy N-Desethylamiodarone Glucuronide (3-Hydroxy_MDEA_Glc) (M15), periplasmatic
   3-Hydroxy N-Desethylamiodarone Glucuronide (3-Hydroxy_MDEA_Glc) (M15) [periplasm] + H+ [periplasm] → 3-Hydroxy N-Desethylamiodarone Glucuronide (3-Hydroxy_MDEA_Glc) (M15) [cytosol] + H+ [cytosol]

66. beta-glucuronidase reaction product export 3-Hydroxy N-Desethylamiodarone (3-Hydroxy_MDEA) (M8), periplasmatic
   3-Hydroxy N-Desethylamiodarone (3-Hydroxy_MDEA) (M8) [cytosol] → 3-Hydroxy N-Desethylamiodarone (3-Hydroxy_MDEA) (M8) [periplasm]

67. 3-Hydroxy N-Desethylamiodarone (3-Hydroxy_MDEA) (M8) diffusion extracellular to periplasm
   3-Hydroxy N-Desethylamiodarone (3-Hydroxy_MDEA) (M8) [extracellular space] ⇌ 3-Hydroxy N-Desethylamiodarone (3-Hydroxy_MDEA) (M8) [periplasm]

68. 3-Hydroxymorphinan O-Glucuronide diffusion extracellular to periplasm
   3-Hydroxymorphinan O-Glucuronide [extracellular space] ⇌ 3-Hydroxymorphinan O-Glucuronide [periplasm]

69. Glucuronate transport in via proton symport 3-Hydroxymorphinan O-Glucuronide, periplasmatic
   3-Hydroxymorphinan O-Glucuronide [periplasm] + H+ [periplasm] → 3-Hydroxymorphinan O-Glucuronide [cytosol] + H+ [cytosol]

70. beta-glucuronidase reaction product export 3-Hydroxymorphinan, periplasmatic
   3-Hydroxymorphinan [cytosol] → 3-Hydroxymorphinan [periplasm]

71. 3-Hydroxymorphinan diffusion extracellular to periplasm
   3-Hydroxymorphinan [extracellular space] ⇌ 3-Hydroxymorphinan [periplasm]

72. 4-Aminobutanoate diffusion extracellular to periplasm
   4-Aminobutanoate [extracellular space] ⇌ 4-Aminobutanoate [periplasm]

73. 4-aminobutyrate reversible transport in via proton symport, irreversible, periplasmatic
   4-Aminobutanoate [periplasm] + H+ [periplasm] → 4-Aminobutanoate [cytosol] + H+ [cytosol]

74. 4-aminobutyrate/glutamate antiport, periplasmatic
   4-Aminobutanoate [cytosol] + L-glutamate [periplasm] ⇌ 4-Aminobutanoate [periplasm] + L-glutamate [cytosol]

75. 4-Aminobenzoate diffusion extracellular to periplasm
   4-Aminobenzoate [extracellular space] ⇌ 4-Aminobenzoate [periplasm]

76. 4-aminobenzoic acid transport via proton symport, periplasmatic
   4-Aminobenzoate [periplasm] + H+ [periplasm] → 4-Aminobenzoate [cytosol] + H+ [cytosol]

77. 4-Dehydroxytempol 1-O-Glucuronide diffusion extracellular to periplasm
   4-Dehydroxytempol 1-O-Glucuronide [extracellular space] ⇌ 4-Dehydroxytempol 1-O-Glucuronide [periplasm]

78. Glucuronate transport in via proton symport 4-Dehydroxytempol 1-O-Glucuronide, periplasmatic
   4-Dehydroxytempol 1-O-Glucuronide [periplasm] + H+ [periplasm] → 4-Dehydroxytempol 1-O-Glucuronide [cytosol] + H+ [cytosol]

79. beta-glucuronidase reaction product export 4-Dehydroxytempol, periplasmatic
   4-Dehydroxytempol [cytosol] → 4-Dehydroxytempol [periplasm]

80. 4-Dehydroxytempol diffusion extracellular to periplasm
   4-Dehydroxytempol [extracellular space] ⇌ 4-Dehydroxytempol [periplasm]

81. 4-OH-midazolam-glucuronide diffusion extracellular to periplasm
   4-OH-midazolam-glucuronide [extracellular space] ⇌ 4-OH-midazolam-glucuronide [periplasm]

82. Glucuronate transport in via proton symport 4-OH-midazolam-glucuronide, periplasmatic
   4-OH-midazolam-glucuronide [periplasm] + H+ [periplasm] → 4-OH-midazolam-glucuronide [cytosol] + H+ [cytosol]

83. (4-hydroxyphenyl)acetaldehyde diffusion extracellular to periplasm
   (4-hydroxyphenyl)acetaldehyde [extracellular space] ⇌ (4-hydroxyphenyl)acetaldehyde [periplasm]

84. (4-hydroxyphenyl)acetaldehyde transport in via proton symport reversible, periplasmatic
   (4-hydroxyphenyl)acetaldehyde [periplasm] + H+ [periplasm] ⇌ (4-hydroxyphenyl)acetaldehyde [cytosol] + H+ [cytosol]

85. beta-glucuronidase reaction product export 4-OH-midazolam, periplasmatic
   4-OH-midazolam [cytosol] → 4-OH-midazolam [periplasm]

86. 4-OH-midazolam diffusion extracellular to periplasm
   4-OH-midazolam [extracellular space] ⇌ 4-OH-midazolam [periplasm]

87. 4-Hydroxydiclofenac Glucuronide diffusion extracellular to periplasm
   4-Hydroxydiclofenac Glucuronide [extracellular space] ⇌ 4-Hydroxydiclofenac Glucuronide [periplasm]

88. Glucuronate transport in via proton symport 4-Hydroxydiclofenac Glucuronide, periplasmatic
   4-Hydroxydiclofenac Glucuronide [periplasm] + H+ [periplasm] → 4-Hydroxydiclofenac Glucuronide [cytosol] + H+ [cytosol]

89. beta-glucuronidase reaction product export 4-Hydroxydiclofenac, periplasmatic
   4-Hydroxydiclofenac [cytosol] → 4-Hydroxydiclofenac [periplasm]

90. 4-Hydroxydiclofenac diffusion extracellular to periplasm
   4-Hydroxydiclofenac [extracellular space] ⇌ 4-Hydroxydiclofenac [periplasm]

91. 4-Hydroxybenzyl Ketoprofen Glucuronide diffusion extracellular to periplasm
   4-Hydroxybenzyl Ketoprofen Glucuronide [extracellular space] ⇌ 4-Hydroxybenzyl Ketoprofen Glucuronide [periplasm]

92. Glucuronate transport in via proton symport 4-Hydroxybenzyl Ketoprofen Glucuronide, periplasmatic
   4-Hydroxybenzyl Ketoprofen Glucuronide [periplasm] + H+ [periplasm] → 4-Hydroxybenzyl Ketoprofen Glucuronide [cytosol] + H+ [cytosol]

93. beta-glucuronidase reaction product export 4-Hydroxybenzyl Ketoprofen, periplasmatic
   4-Hydroxybenzyl Ketoprofen [cytosol] → 4-Hydroxybenzyl Ketoprofen [periplasm]

94. 4-Hydroxybenzyl Ketoprofen diffusion extracellular to periplasm
   4-Hydroxybenzyl Ketoprofen [extracellular space] ⇌ 4-Hydroxybenzyl Ketoprofen [periplasm]

95. 4-Hydroxy Levamisole Glucuronide diffusion extracellular to periplasm
   4-Hydroxy Levamisole Glucuronide [extracellular space] ⇌ 4-Hydroxy Levamisole Glucuronide [periplasm]

96. Glucuronate transport in via proton symport 4-Hydroxy Levamisole Glucuronide, periplasmatic
   4-Hydroxy Levamisole Glucuronide [periplasm] + H+ [periplasm] → 4-Hydroxy Levamisole Glucuronide [cytosol] + H+ [cytosol]

97. beta-glucuronidase reaction product export 4-Hydroxy Levamisole (M1), periplasmatic
   4-Hydroxy Levamisole (M1) [cytosol] → 4-Hydroxy Levamisole (M1) [periplasm]

98. 4-Hydroxy Levamisole (M1) diffusion extracellular to periplasm
   4-Hydroxy Levamisole (M1) [extracellular space] ⇌ 4-Hydroxy Levamisole (M1) [periplasm]

99. 4-Hydroxymethamphetamine Glucuronide diffusion extracellular to periplasm
   4-Hydroxymethamphetamine Glucuronide [extracellular space] ⇌ 4-Hydroxymethamphetamine Glucuronide [periplasm]

100. Glucuronate transport in via proton symport 4-Hydroxymethamphetamine Glucuronide, periplasmatic
   4-Hydroxymethamphetamine Glucuronide [periplasm] + H+ [periplasm] → 4-Hydroxymethamphetamine Glucuronide [cytosol] + H+ [cytosol]

101. beta-glucuronidase reaction product export 4-Hydroxymethamphetamine, periplasmatic
   4-Hydroxymethamphetamine [cytosol] → 4-Hydroxymethamphetamine [periplasm]

102. 4-Hydroxymethamphetamine diffusion extracellular to periplasm
   4-Hydroxymethamphetamine [extracellular space] ⇌ 4-Hydroxymethamphetamine [periplasm]

103. 4-Hydroxypropranolol Glucuronide diffusion extracellular to periplasm
   4-Hydroxypropranolol Glucuronide [extracellular space] ⇌ 4-Hydroxypropranolol Glucuronide [periplasm]

104. Glucuronate transport in via proton symport 4-Hydroxypropranolol Glucuronide, periplasmatic
   4-Hydroxypropranolol Glucuronide [periplasm] + H+ [periplasm] → 4-Hydroxypropranolol Glucuronide [cytosol] + H+ [cytosol]

105. beta-glucuronidase reaction product export 4-Hydroxypropanolol, periplasmatic
   4-Hydroxypropanolol [cytosol] → 4-Hydroxypropanolol [periplasm]

106. 4-Hydroxypropanolol diffusion extracellular to periplasm
   4-Hydroxypropanolol [extracellular space] ⇌ 4-Hydroxypropanolol [periplasm]

107. 4-Hydroxy Triazolam Glucuronide diffusion extracellular to periplasm
   4-Hydroxy Triazolam Glucuronide [extracellular space] ⇌ 4-Hydroxy Triazolam Glucuronide [periplasm]

108. Glucuronate transport in via proton symport 4-Hydroxy Triazolam Glucuronide, periplasmatic
   4-Hydroxy Triazolam Glucuronide [periplasm] + H+ [periplasm] → 4-Hydroxy Triazolam Glucuronide [cytosol] + H+ [cytosol]

109. beta-glucuronidase reaction product export 4-Hydroxytriazolam, periplasmatic
   4-Hydroxytriazolam [cytosol] → 4-Hydroxytriazolam [periplasm]

110. 4-Hydroxytriazolam diffusion extracellular to periplasm
   4-Hydroxytriazolam [extracellular space] ⇌ 4-Hydroxytriazolam [periplasm]

111. 4-Hydroxyvoriconazole Glucuronide diffusion extracellular to periplasm
   4-Hydroxyvoriconazole Glucuronide [extracellular space] ⇌ 4-Hydroxyvoriconazole Glucuronide [periplasm]

112. Glucuronate transport in via proton symport 4-Hydroxyvoriconazole Glucuronide, periplasmatic
   4-Hydroxyvoriconazole Glucuronide [periplasm] + H+ [periplasm] → 4-Hydroxyvoriconazole Glucuronide [cytosol] + H+ [cytosol]

113. beta-glucuronidase reaction product export 4-Hydroxyvoriconazole, periplasmatic
   4-Hydroxyvoriconazole [cytosol] → 4-Hydroxyvoriconazole [periplasm]

114. 4-Hydroxyvoriconazole diffusion extracellular to periplasm
   4-Hydroxyvoriconazole [extracellular space] ⇌ 4-Hydroxyvoriconazole [periplasm]

115. 5-aminosalicylic acid (Mesalamine) diffusion extracellular to periplasm
   5-Aminosalicylic Acid (Mesalamine) [extracellular space] ⇌ 5-Aminosalicylic Acid (Mesalamine) [periplasm]

116. 5-aminosalicylic acid permease, periplasmatic
   5-Aminosalicylic Acid (Mesalamine) [periplasm] ⇌ 5-Aminosalicylic Acid (Mesalamine) [cytosol]

117. 5-Fluorouracil diffusion extracellular to periplasm
   5-Fluorouracil [extracellular space] ⇌ 5-Fluorouracil [periplasm]

118. 5-Fluorouracil transport via Faciliated Diffusion, periplasmatic
   5-Fluorouracil [periplasm] ⇌ 5-Fluorouracil [cytosol]

119. 5-Methyltetrahydrofolate diffusion extracellular to periplasm
   5-Methyltetrahydrofolate [extracellular space] ⇌ 5-Methyltetrahydrofolate [periplasm]

120. 5-hydroxy-fluvastatin-glucuronide diffusion extracellular to periplasm
   5-hydroxy-fluvastatin-glucuronide [extracellular space] ⇌ 5-hydroxy-fluvastatin-glucuronide [periplasm]

121. Glucuronate transport in via proton symport 5-hydroxy-fluvastatin-glucuronide, periplasmatic
   5-hydroxy-fluvastatin-glucuronide [periplasm] + H+ [periplasm] → 5-hydroxy-fluvastatin-glucuronide [cytosol] + H+ [cytosol]

122. beta-glucuronidase reaction product export 5-hydroxy-fluvastatin, periplasmatic
   5-hydroxy-fluvastatin [cytosol] → 5-hydroxy-fluvastatin [periplasm]

123. 5-hydroxy-fluvastatin diffusion extracellular to periplasm
   5-hydroxy-fluvastatin [extracellular space] ⇌ 5-hydroxy-fluvastatin [periplasm]

124. 5-Hydroxy-Sulfapyridine-O-Glucuronide diffusion extracellular to periplasm
   5-Hydroxy-Sulfapyridine-O-Glucuronide [extracellular space] ⇌ 5-Hydroxy-Sulfapyridine-O-Glucuronide [periplasm]

125. Glucuronate transport in via proton symport 5-Hydroxy-Sulfapyridine-O-Glucuronide, periplasmatic
   5-Hydroxy-Sulfapyridine-O-Glucuronide [periplasm] + H+ [periplasm] → 5-Hydroxy-Sulfapyridine-O-Glucuronide [cytosol] + H+ [cytosol]

126. beta-glucuronidase reaction product export 5-Hydroxy-Sulfapyridine, periplasmatic
   5-Hydroxy-Sulfapyridine [cytosol] → 5-Hydroxy-Sulfapyridine [periplasm]

127. 5-Hydroxy-Sulfapyridine diffusion extracellular to periplasm
   5-Hydroxy-Sulfapyridine [extracellular space] ⇌ 5-Hydroxy-Sulfapyridine [periplasm]

128. 6-beta-OH-gliclazide-glucuronide diffusion extracellular to periplasm
   6-beta-OH-gliclazide-glucuronide [extracellular space] ⇌ 6-beta-OH-gliclazide-glucuronide [periplasm]

129. Glucuronate transport in via proton symport 6-beta-OH-gliclazide-glucuronide, periplasmatic
   6-beta-OH-gliclazide-glucuronide [periplasm] + H+ [periplasm] → 6-beta-OH-gliclazide-glucuronide [cytosol] + H+ [cytosol]

130. beta-glucuronidase reaction product export 6-beta-OH-gliclazide, periplasmatic
   6-beta-OH-gliclazide [cytosol] → 6-beta-OH-gliclazide [periplasm]

131. 6-beta-OH-gliclazide diffusion extracellular to periplasm
   6-beta-OH-gliclazide [extracellular space] ⇌ 6-beta-OH-gliclazide [periplasm]

132. 6-hydroxy-fluvastatin-glucuronide diffusion extracellular to periplasm
   6-hydroxy-fluvastatin-glucuronide [extracellular space] ⇌ 6-hydroxy-fluvastatin-glucuronide [periplasm]

133. Glucuronate transport in via proton symport 6-hydroxy-fluvastatin-glucuronide, periplasmatic
   6-hydroxy-fluvastatin-glucuronide [periplasm] + H+ [periplasm] → 6-hydroxy-fluvastatin-glucuronide [cytosol] + H+ [cytosol]

134. beta-glucuronidase reaction product export 6-hydroxy-fluvastatin, periplasmatic
   6-hydroxy-fluvastatin [cytosol] → 6-hydroxy-fluvastatin [periplasm]

135. 6-hydroxy-fluvastatin diffusion extracellular to periplasm
   6-hydroxy-fluvastatin [extracellular space] ⇌ 6-hydroxy-fluvastatin [periplasm]

136. 7-Aminoclonazepam diffusion extracellular to periplasm
   7-Aminoclonazepam [extracellular space] ⇌ 7-Aminoclonazepam [periplasm]

137. 7-beta-OH-gliclazide-glucuronide diffusion extracellular to periplasm
   7-beta-OH-gliclazide-glucuronide [extracellular space] ⇌ 7-beta-OH-gliclazide-glucuronide [periplasm]

138. Glucuronate transport in via proton symport (in),7-beta-OH-gliclazide-glucuronide, periplasmatic
   7-beta-OH-gliclazide-glucuronide [periplasm] + H+ [periplasm] → 7-beta-OH-gliclazide-glucuronide [cytosol] + H+ [cytosol]

139. beta-glucuronidase reaction product export,7-beta-OH-gliclazide, periplasmatic
   7-beta-OH-gliclazide [cytosol] → 7-beta-OH-gliclazide [periplasm]

140. 7-beta-OH-gliclazide diffusion extracellular to periplasm
   7-beta-OH-gliclazide [extracellular space] ⇌ 7-beta-OH-gliclazide [periplasm]

141. 7-Dehydrochenodeoxycholate diffusion extracellular to periplasm
   7-Dehydrochenodeoxycholate [extracellular space] ⇌ 7-Dehydrochenodeoxycholate [periplasm]

142. 3alpha,12alpha-Dihydroxy-7-oxo-5beta-cholanate diffusion extracellular to periplasm
   3alpha,12alpha-Dihydroxy-7-oxo-5beta-cholanate [extracellular space] ⇌ 3alpha,12alpha-Dihydroxy-7-oxo-5beta-cholanate [periplasm]

143. Bile acid transport, 7-Dehydrocholate, periplasmatic
   3alpha,12alpha-Dihydroxy-7-oxo-5beta-cholanate [periplasm] + H+ [periplasm] ⇌ 3alpha,12alpha-Dihydroxy-7-oxo-5beta-cholanate [cytosol] + H+ [cytosol]

144. 7-hydroxy-Efavirenz Glucuronide diffusion extracellular to periplasm
   7-hydroxy-Efavirenz Glucuronide [extracellular space] ⇌ 7-hydroxy-Efavirenz Glucuronide [periplasm]

145. Glucuronate transport in via proton symport 7-hydroxy-Efavirenz Glucuronide, periplasmatic
   7-hydroxy-Efavirenz Glucuronide [periplasm] + H+ [periplasm] → 7-hydroxy-Efavirenz Glucuronide [cytosol] + H+ [cytosol]

146. beta-glucuronidase reaction product export 7-hydroxy-Efavirenz, periplasmatic
   7-hydroxy-Efavirenz [cytosol] → 7-hydroxy-Efavirenz [periplasm]

147. 7-hydroxy-Efavirenz diffusion extracellular to periplasm
   7-hydroxy-Efavirenz [extracellular space] ⇌ 7-hydroxy-Efavirenz [periplasm]

148. 8,14-Dihydroxyefavirenz Glucuronide diffusion extracellular to periplasm
   8,14-Dihydroxyefavirenz Glucuronide [extracellular space] ⇌ 8,14-Dihydroxyefavirenz Glucuronide [periplasm]

149. Glucuronate transport in via proton symport 8 14-Dihydroxyefavirenz Glucuronide, periplasmatic
   8,14-Dihydroxyefavirenz Glucuronide [periplasm] + H+ [periplasm] → 8,14-Dihydroxyefavirenz Glucuronide [cytosol] + H+ [cytosol]

150. beta-glucuronidase reaction product export 8 14-Dihydroxyefavirenz, periplasmatic
   8,14-Dihydroxyefavirenz [cytosol] → 8,14-Dihydroxyefavirenz [periplasm]

151. 8,14-Dihydroxyefavirenz diffusion extracellular to periplasm
   8,14-Dihydroxyefavirenz [extracellular space] ⇌ 8,14-Dihydroxyefavirenz [periplasm]

152. 8-hydroxy-Efavirenz Glucuronide diffusion extracellular to periplasm
   8-hydroxy-Efavirenz Glucuronide [extracellular space] ⇌ 8-hydroxy-Efavirenz Glucuronide [periplasm]

153. Glucuronate transport in via proton symport 8-hydroxy-Efavirenz Glucuronide, periplasmatic
   8-hydroxy-Efavirenz Glucuronide [periplasm] + H+ [periplasm] → 8-hydroxy-Efavirenz Glucuronide [cytosol] + H+ [cytosol]

154. beta-glucuronidase reaction product export 8-hydroxy-Efavirenz, periplasmatic
   8-hydroxy-Efavirenz [cytosol] → 8-hydroxy-Efavirenz [periplasm]

155. 8-hydroxy-Efavirenz diffusion extracellular to periplasm
   8-hydroxy-Efavirenz [extracellular space] ⇌ 8-hydroxy-Efavirenz [periplasm]

156. N-Acetyl-5-Aminosalicylic Acid permease, periplasmatic
   N-Acetyl-5-Aminosalicylic Acid [cytosol] ⇌ N-Acetyl-5-Aminosalicylic Acid [periplasm]

157. N-Acetyl-5-Aminosalicylic Acid diffusion extracellular to periplasm
   N-Acetyl-5-Aminosalicylic Acid [extracellular space] ⇌ N-Acetyl-5-Aminosalicylic Acid [periplasm]

158. acetaldehyde diffusion extracellular to periplasm
   Acetaldehyde [extracellular space] ⇌ Acetaldehyde [periplasm]

159. Acetaldehyde Reversible Transport, periplasmatic
   Acetaldehyde [periplasm] ⇌ Acetaldehyde [cytosol]

160. N-acetyl-D-glucosamine diffusion extracellular to periplasm
   N-acetyl-D-glucosamine [extracellular space] ⇌ N-acetyl-D-glucosamine [periplasm]

161. N-Acetyl-D-glucosamine transport via PEP:Pyr PTS, periplasmatic
   N-acetyl-D-glucosamine [periplasm] + Phosphoenolpyruvate [cytosol] → N-acetyl-D-glucosamine 6-phosphate(2-) [cytosol] + Pyruvate [cytosol]

162. N-Acetylisoniazid permease, periplasmatic
   N-Acetylisoniazid [cytosol] ⇌ N-Acetylisoniazid [periplasm]

163. N-Acetylisoniazid diffusion extracellular to periplasm
   N-Acetylisoniazid [extracellular space] ⇌ N-Acetylisoniazid [periplasm]

164. Acetaminophen glucuronide diffusion extracellular to periplasm
   Acetaminophen glucuronide [extracellular space] ⇌ Acetaminophen glucuronide [periplasm]

165. Glucuronate transport in via proton symport Acetaminophen glucuronide, periplasmatic
   Acetaminophen glucuronide [periplasm] + H+ [periplasm] → Acetaminophen glucuronide [cytosol] + H+ [cytosol]

166. Acetaminophen Glucuronide diffusion extracellular to periplasm
   Acetaminophen Glucuronide [extracellular space] ⇌ Acetaminophen Glucuronide [periplasm]

167. Glucuronate transport in via proton symport Acetaminophen Glucuronide, periplasmatic
   Acetaminophen Glucuronide [periplasm] + H+ [periplasm] → Acetaminophen Glucuronide [cytosol] + H+ [cytosol]

168. beta-glucuronidase reaction product export Acetaminophen, periplasmatic
   acetaminophen/ paracetamol [cytosol] → acetaminophen/ paracetamol [periplasm]

169. acetaminophen/ paracetamol diffusion extracellular to periplasm
   acetaminophen/ paracetamol [extracellular space] ⇌ acetaminophen/ paracetamol [periplasm]

170. Acetyl 4-Aminobenzoylglycine Glucuronide diffusion extracellular to periplasm
   Acetyl 4-Aminobenzoylglycine Glucuronide [extracellular space] ⇌ Acetyl 4-Aminobenzoylglycine Glucuronide [periplasm]

171. Glucuronate transport in via proton symport Acetyl 4-Aminobenzoylglycine Glucuronide, periplasmatic
   Acetyl 4-Aminobenzoylglycine Glucuronide [periplasm] + H+ [periplasm] → Acetyl 4-Aminobenzoylglycine Glucuronide [cytosol] + H+ [cytosol]

172. beta-glucuronidase reaction product export Acetyl 4-Aminobenzoylglycine, periplasmatic
   Acetyl 4-Aminobenzoylglycine [cytosol] → Acetyl 4-Aminobenzoylglycine [periplasm]

173. Acetyl 4-Aminobenzoylglycine diffusion extracellular to periplasm
   Acetyl 4-Aminobenzoylglycine [extracellular space] ⇌ Acetyl 4-Aminobenzoylglycine [periplasm]

174. acetate diffusion extracellular to periplasm
   Acetate [extracellular space] ⇌ Acetate [periplasm]

175. acetate transporter, periplasmatic
   Acetate [periplasm] ⇌ Acetate [cytosol]

176. Adenosine diffusion extracellular to periplasm
   Adenosine [extracellular space] ⇌ Adenosine [periplasm]

177. Adenosine Transport Cnt3, periplasmatic
   Adenosine [periplasm] + H+ [periplasm] ⇌ Adenosine [cytosol] + H+ [cytosol]

178. Adenosylcobalamin diffusion extracellular to periplasm
   Adenosylcobalamin [extracellular space] ⇌ Adenosylcobalamin [periplasm]

179. Adenosylcobalamin transport via ABC system, periplasmatic
   Adenosylcobalamin [periplasm] + ATP [cytosol] + H2O [cytosol] → Adenosylcobalamin [cytosol] + ADP [cytosol] + H+ [cytosol] + phosphate [cytosol]

180. Release of B12 by SIMPle Diffusion, periplasmatic
   Adenosylcobalamin [cytosol] → Adenosylcobalamin [periplasm]

181. 2-Oxoglutarate diffusion extracellular to periplasm
   2-Oxoglutarate [extracellular space] ⇌ 2-Oxoglutarate [periplasm]

182. 2-oxoglutarate reversible transport via symport, periplasmatic
   2-Oxoglutarate [periplasm] + H+ [periplasm] ⇌ 2-Oxoglutarate [cytosol] + H+ [cytosol]

183. L-alanyl-L-aspartate diffusion extracellular to periplasm
   L-alanyl-L-aspartate [extracellular space] ⇌ L-alanyl-L-aspartate [periplasm]

184. L-alanyl-L-aspartate transport via ABC system, periplasmatic
   L-alanyl-L-aspartate [periplasm] + ATP [cytosol] + H2O [cytosol] → ADP [cytosol] + L-alanyl-L-aspartate [cytosol] + H+ [cytosol] + phosphate [cytosol]

185. L-alanyl-L-glutamine diffusion extracellular to periplasm
   L-alanyl-L-glutamine [extracellular space] ⇌ L-alanyl-L-glutamine [periplasm]

186. L-alanyl-L-glutamine transport via ABC system, periplasmatic
   L-alanyl-L-glutamine [periplasm] + ATP [cytosol] + H2O [cytosol] → ADP [cytosol] + L-alanyl-L-glutamine [cytosol] + H+ [cytosol] + phosphate [cytosol]

187. L-alanyl-L-glutamate diffusion extracellular to periplasm
   L-alanyl-L-glutamate [extracellular space] ⇌ L-alanyl-L-glutamate [periplasm]

188. L-alanyl-L-glutamate transport via ABC system, periplasmatic
   L-alanyl-L-glutamate [periplasm] + ATP [cytosol] + H2O [cytosol] → ADP [cytosol] + L-alanyl-L-glutamate [cytosol] + H+ [cytosol] + phosphate [cytosol]

189. L-alanylglycine diffusion extracellular to periplasm
   L-alanylglycine [extracellular space] ⇌ L-alanylglycine [periplasm]

190. L-alanylglycine transport via ABC system, periplasmatic
   L-alanylglycine [periplasm] + ATP [cytosol] + H2O [cytosol] → ADP [cytosol] + L-alanylglycine [cytosol] + H+ [cytosol] + phosphate [cytosol]

191. L-alanyl-L-histidine diffusion extracellular to periplasm
   L-alanyl-L-histidine [extracellular space] ⇌ L-alanyl-L-histidine [periplasm]

192. L-alanyl-L-histidine transport via ABC system, periplasmatic
   L-alanyl-L-histidine [periplasm] + ATP [cytosol] + H2O [cytosol] → ADP [cytosol] + L-alanyl-L-histidine [cytosol] + H+ [cytosol] + phosphate [cytosol]

193. L-alanyl-L-leucine diffusion extracellular to periplasm
   L-alanyl-L-leucine [extracellular space] ⇌ L-alanyl-L-leucine [periplasm]

194. L-alanyl-L-leucine transport via ABC system, periplasmatic
   L-alanyl-L-leucine [periplasm] + ATP [cytosol] + H2O [cytosol] → ADP [cytosol] + L-alanyl-L-leucine [cytosol] + H+ [cytosol] + phosphate [cytosol]

195. L-alanyl-L-threonine diffusion extracellular to periplasm
   L-alanyl-L-threonine [extracellular space] ⇌ L-alanyl-L-threonine [periplasm]

196. L-alanyl-L-threonine transport via ABC system, periplasmatic
   L-alanyl-L-threonine [periplasm] + ATP [cytosol] + H2O [cytosol] → ADP [cytosol] + L-alanyl-L-threonine [cytosol] + H+ [cytosol] + phosphate [cytosol]

197. D-alanine diffusion extracellular to periplasm
   D-alanine [extracellular space] ⇌ D-alanine [periplasm]

198. D-Alanine Transport via Proton Symport, periplasmatic
   D-alanine [periplasm] + H+ [periplasm] ⇌ D-alanine [cytosol] + H+ [cytosol]

199. L-alanine diffusion extracellular to periplasm
   L-alanine [extracellular space] ⇌ L-alanine [periplasm]

200. Transport of Alanine via Pat4, periplasmatic
   L-alanine [periplasm] ⇌ L-alanine [cytosol]

201. L-alanine transport in via proton symport, periplasmatic
   L-alanine [periplasm] + H+ [periplasm] → L-alanine [cytosol] + H+ [cytosol]

202. Allantoin diffusion extracellular to periplasm
   Allantoin [extracellular space] ⇌ Allantoin [periplasm]

203. Allatoin transport in via proton symport, periplasmatic
   Allantoin [periplasm] + H+ [periplasm] ⇌ Allantoin [cytosol] + H+ [cytosol]

204. 4-Hydroxyalprazolam Glucuronide diffusion extracellular to periplasm
   4-Hydroxyalprazolam Glucuronide [extracellular space] ⇌ 4-Hydroxyalprazolam Glucuronide [periplasm]

205. Glucuronate transport in via proton symport 4-Hydroxyalprazolam Glucuronide, periplasmatic
   4-Hydroxyalprazolam Glucuronide [periplasm] + H+ [periplasm] → 4-Hydroxyalprazolam Glucuronide [cytosol] + H+ [cytosol]

206. beta-glucuronidase reaction product export 4-Hydroxyalprazolam, periplasmatic
   4-Hydroxyalprazolam [cytosol] → 4-Hydroxyalprazolam [periplasm]

207. 4-Hydroxyalprazolam diffusion extracellular to periplasm
   4-Hydroxyalprazolam [extracellular space] ⇌ 4-Hydroxyalprazolam [periplasm]

208. Alpha-Hydroxyalprazolam Glucuronide diffusion extracellular to periplasm
   Alpha-Hydroxyalprazolam Glucuronide [extracellular space] ⇌ Alpha-Hydroxyalprazolam Glucuronide [periplasm]

209. Glucuronate transport in via proton symport Alpha-Hydroxyalprazolam Glucuronide, periplasmatic
   Alpha-Hydroxyalprazolam Glucuronide [periplasm] + H+ [periplasm] → Alpha-Hydroxyalprazolam Glucuronide [cytosol] + H+ [cytosol]

210. beta-glucuronidase reaction product export Alpha-Hydroxyalprazolam, periplasmatic
   Alpha-Hydroxyalprazolam [cytosol] → Alpha-Hydroxyalprazolam [periplasm]

211. Alpha-Hydroxyalprazolam diffusion extracellular to periplasm
   Alpha-Hydroxyalprazolam [extracellular space] ⇌ Alpha-Hydroxyalprazolam [periplasm]

212. Desmethylalfentanil Glucuronide (AM14 Glucuronide) diffusion extracellular to periplasm
   Desmethylalfentanil Glucuronide (AM14 Glucuronide) [extracellular space] ⇌ Desmethylalfentanil Glucuronide (AM14 Glucuronide) [periplasm]

213. Glucuronate transport in via proton symport Desmethylalfentanil Glucuronide (AM14 Glucuronide), periplasmatic
   Desmethylalfentanil Glucuronide (AM14 Glucuronide) [periplasm] + H+ [periplasm] → Desmethylalfentanil Glucuronide (AM14 Glucuronide) [cytosol] + H+ [cytosol]

214. beta-glucuronidase reaction product export Desmethylalfentanil (AM14), periplasmatic
   Desmethylalfentanil (AM14) [cytosol] → Desmethylalfentanil (AM14) [periplasm]

Subsystem: Transport, periplasmatic